Glycolysis/Gluconeogenesis in an organism or community that the file does not name
Subsystem of iSyn706 (extrevaro/CYANICA), a genome-scale metabolic model of an organism or community that the file does not name. It holds 24 reactions.

1. acetyl-CoA synthetase (ACS), EC 6.2.1.1
   ATP + CoA + Acetate → Diphosphate + Acetyl-CoA + AMP  (cytoplasm)

2. pyruvate dehydrogenase (dihydrolipoamide) reversible (PDHbr), EC 2.3.1.12, 2.3.1.168
   CoA + S-Acetyldihydrolipoamide ⇌ Acetyl-CoA + Dihydrolipoamide  (cytoplasm)

3. Pyruvate dehydrogenase (dihydrolipoamide dehydrogenase) reversible (PDHcr), EC 1.8.1, 1.8.1.4
   NAD+ + Dihydrolipoamide ⇌ H+ + NADH + Lipoamide  (cytoplasm)

4. pyruvate dehydrogenase (lipoamide) (PDHa), EC 1.2.4.1
   H+ + Pyruvate + Lipoamide → CO2 + S-Acetyldihydrolipoamide  (cytoplasm)

5. enolase (ENO), EC 4.2.1.11
   D-Glycerate 2-phosphate ⇌ H2O + Phosphoenolpyruvate  (cytoplasm)

6. pyruvate kinase (PYK), EC 2.7.1.40
   H+ + ADP + Phosphoenolpyruvate → ATP + Pyruvate  (cytoplasm)

7. pyruvate kinase(2) (PYK2), EC 2.7.1.40
   H+ + Phosphoenolpyruvate + UDP → Pyruvate + UTP  (cytoplasm)

8. pyruvate kinase(3) (PYK3), EC 2.7.1.40
   H+ + GDP + Phosphoenolpyruvate → GTP + Pyruvate  (cytoplasm)

9. pyruvate kinase(4) (PYK4), EC 2.7.1.40
   H+ + CDP + Phosphoenolpyruvate → Pyruvate + CTP  (cytoplasm)

10. pyruvate kinase(5) (PYK5), EC 2.7.1.40
   H+ + Phosphoenolpyruvate + IDP → Pyruvate + ITP  (cytoplasm)

11. Phosphofructokinase (2) (PFK_2), EC 2.7.1.11, 2.7.1.144, 2.7.1.56
   ATP + D-Tagatose 6-phosphate → H+ + ADP + D-Tagatose 1,6-biphosphate  (cytoplasm)

12. phosphofructokinase (s7p) (PFK_3), EC 2.7.1, 2.7.1.11
   ATP + Sedoheptulose 7-phosphate → H+ + ADP + Sedoheptulose 1,7-bisphosphate  (cytoplasm)

13. Sedoheptulose 1,7-bisphosphate D-glyceraldehyde-3-phosphate-lyase (FBA3), EC 4.1.2, 4.1.2.13
   Sedoheptulose 1,7-bisphosphate ⇌ D-Erythrose 4-phosphate + Dihydroxyacetone phosphate  (cytoplasm)

14. fructose-bisphosphate aldolase (FBA), EC 4.1.2.13
   D-Fructose 1,6-bisphosphate ⇌ Glyceraldehyde 3-phosphate + Dihydroxyacetone phosphate  (cytoplasm)

15. triose-phosphate isomerase (TPI), EC 5.3.1.1
   Dihydroxyacetone phosphate ⇌ Glyceraldehyde 3-phosphate  (cytoplasm)

16. glyceraldehyde-3-phosphate dehydrogenase (GAPDi)
   Phosphate + NAD+ + Glyceraldehyde 3-phosphate → H+ + NADH + 3-Phospho-D-glyceroyl phosphate  (cytoplasm)

17. phosphoglycerate kinase (PGK), EC 2.7.2.3
   ATP + 3-Phospho-D-glycerate ⇌ ADP + 3-Phospho-D-glyceroyl phosphate  (cytoplasm)

18. Glucose-6-phosphate isomerase (2) (PGI2)
   D-Glucose 6-phosphate ⇌ D-Fructose 6-phosphate  (cytoplasm)

19. Phosphofructokinase (PFK), EC 2.7.1.11
   ATP + D-Fructose 6-phosphate → H+ + ADP + D-Fructose 1,6-bisphosphate  (cytoplasm)

20. fructose-bisphosphatase (FBP), EC 3.1.3.11
   H2O + D-Fructose 1,6-bisphosphate → Phosphate + D-Fructose 6-phosphate  (cytoplasm)

21. Glucose-6-phosphate isomerase (PGI), EC 5.3.1.9
   D-Glucose 6-phosphate ⇌ D-Fructose 6-phosphate  (cytoplasm)

22. phosphoglycerate mutase (PGM), EC 5.4.2.1, 5.4.2.11, 5.4.2.12
   D-Glycerate 2-phosphate ⇌ 3-Phospho-D-glycerate  (cytoplasm)

23. phosphoglucomutase (PGMT), EC 5.4.2.2, 5.4.2.5, 5.4.2.8
   D-Glucose 1-phosphate ⇌ D-Glucose 6-phosphate  (cytoplasm)

24. hexokinase (D-glucose:ATP) (HEX1), EC 2.7.1.1, 2.7.1.2
   ATP + D-Glucose → H+ + ADP + D-Glucose 6-phosphate  (cytoplasm)